Achromobacter xylosoxidans GCA_000967095.1 (cristalzucsd/Achromobacter_xylosoxidans): Folate Metabolism
Organism: Achromobacter xylosoxidans
8 reactions and 18 genes.
The model file names no subsystems; reactions are grouped by the subsystem or pathway that their identifiers have in BiGG, VMH, KEGG or MetaCyc, so a group may be only a fragment of its pathway.

1. Glycolaldehyde dehydrogenase, EC 1.2.1.21
   Nicotinamide adenine dinucleotide + H2O + Glycolaldehyde -> 2 H+ + Glycolate + Nicotinamide adenine dinucleotide - reduced  (cytoplasm)
   Genes: G_CCH10266__46__1 or G_CCH05801__46__1 or G_CCH05801__46__1 or G_CCH05801__46__1 or G_CCH04308__46__1 or G_CCH07825__46__1 or G_CCH06773__46__1 or G_CCH06218__46__1

2. Formyltetrahydrofolate deformylase, EC 3.5.1.10
   10-Formyltetrahydrofolate + H2O -> H+ + 5,6,7,8-Tetrahydrofolate + Formate  (cytoplasm)
   Genes: G_CCH05185__46__1

3. Glycine Cleavage System, EC 1.4.4.2, 1.8.1.4, 2.1.2.10
   Nicotinamide adenine dinucleotide + 5,6,7,8-Tetrahydrofolate + Glycine -> Ammonium + 5,10-Methylenetetrahydrofolate + Nicotinamide adenine dinucleotide - reduced + CO2  (cytoplasm)
   Genes: (G_CCH04415__46__1 and G_CCH08126__46__1 and G_CCH08182__46__1 and G_CCH08425__46__1 and G_CCH06664__46__1) or (G_CCH06887__46__1 and G_CCH06889__46__1 and G_CCH06888__46__1)

4. 5,10-methylenetetrahydrofolate reductase (NADH), EC 1.5.1.20
   2 H+ + 5,10-Methylenetetrahydrofolate + Nicotinamide adenine dinucleotide - reduced -> 5-Methyltetrahydrofolate + Nicotinamide adenine dinucleotide  (cytoplasm)
   Genes: G_CCH06411__46__1

5. Methylenetetrahydrofolate dehydrogenase (NADP), EC 1.5.1.5
   Nicotinamide adenine dinucleotide phosphate + 5,10-Methylenetetrahydrofolate <-> 5,10-Methenyltetrahydrofolate + Nicotinamide adenine dinucleotide phosphate - reduced  (cytoplasm)
   Genes: G_CCH08177__46__1

6. Tetrahydrofolate aminomethyltransferase, EC 2.1.2.10
   H2O + 5,10-Methenyltetrahydrofolate -> H+ + 5-Formyltetrahydrofolate  (cytoplasm)
   Genes: G_CCH06887__46__1

7. Aminomethyltransferase, EC 2.1.2.10
   H+ + 5-Formyltetrahydrofolate -> H2O + 5,10-Methenyltetrahydrofolate  (cytoplasm)
   Genes: G_CCH06887__46__1 or G_CCH06417__46__1

8. Methenyltetrahydrofolate cyclohydrolase, EC 3.5.4.9, 1.5.1.15
   H2O + 5,10-Methenyltetrahydrofolate <-> 10-Formyltetrahydrofolate + H+  (cytoplasm)
   Genes: G_CCH08177__46__1